Transport in Campylobacter jejuni subsp. jejuni M129
Subsystem of 1349827.3 (emmamglass/PATHGENN), a genome-scale metabolic model of Campylobacter jejuni subsp. jejuni M129. It holds 34 reactions.
The model file names no subsystems; reactions are grouped by the subsystem or pathway that their identifiers have in BiGG, VMH, KEGG or MetaCyc, so a group may be only a fragment of its pathway.

- Phosphate [extracellular] -> Phosphate [cytosol]. phosphate transport via diffusion (extracellular to periplasm), no gene assigned.
- L-Threonine [extracellular] -> L-Threonine [cytosol]. L-threonine transport via diffusion (extracellular to periplasm), no gene assigned.
- L-Tyrosine [extracellular] -> L-Tyrosine [cytosol]. L-tyrosine transport via diffusion (extracellular to periplasm), no gene assigned.
- L-Valine [extracellular] -> L-Valine [cytosol]. Trans-Rxnbwi-115362.Ce.Maizeexp.Val_Val, no gene assigned.
- Folate [extracellular] -> Folate [cytosol]. Folate Transport (Plasma Membrane), no gene assigned.
- K+ [extracellular] -> K+ [cytosol]. Potassium uptake (EC 1.A.1.-.-), no gene assigned.
- HYXN [extracellular] -> HYXN [cytosol]. Hypoxanthine transport via diffusion (extracellular to periplasm), no gene assigned.
- L-Lysine [extracellular] -> L-Lysine [cytosol]. Trans-Rxnbwi-115362.Ce.Maizeexp.Lys_Lys, no gene assigned.
- Mg [extracellular] -> Mg [cytosol]. magnesium transport in/out via permease (no H+) (EC 1.A.35.-.-), no gene assigned.
- L-Leucine [extracellular] -> L-Leucine [cytosol]. L-leucine transport via diffusion (extracellular to periplasm), no gene assigned.
- L-Isoleucine [extracellular] -> L-Isoleucine [cytosol]. L-isoleucine transport via diffusion (extracellular to periplasm), no gene assigned.
- L-Tryptophan [extracellular] -> L-Tryptophan [cytosol]. tryptophan uptake, no gene assigned.
- Cl- [extracellular] -> Cl- [cytosol]. chloride (Cl-1) transport via diffusion (extracellular to periplasm), no gene assigned.
- Co2+ [extracellular] -> Co2+ [cytosol]. cobalt (Co+2) transport via diffusion (extracellular to periplasm), no gene assigned.
- L-Histidine [extracellular] -> L-Histidine [cytosol]. L-histidine transport via diffusion (extracellular to periplasm), no gene assigned.
- L-Methionine [extracellular] -> L-Methionine [cytosol]. L-methionine transport via diffusion (extracellular to periplasm), no gene assigned.
- L-Arginine [extracellular] -> L-Arginine [cytosol]. L-arginine transport via diffusion, no gene assigned.
- Cytosine [extracellular] -> Cytosine [cytosol]. cytosine transport via diffusion (extracellular to periplasm), no gene assigned.
- BIOT [extracellular] -> BIOT [cytosol]. TRANS-RXN0-240.cp, no gene assigned.
- Riboflavin [extracellular] -> Riboflavin [cytosol]. Riboflavin permease, no gene assigned.
- Nicotinamide [extracellular] -> Nicotinamide [cytosol]. Nicotinamide Transport, no gene assigned.
- Pyridoxol [extracellular] -> Pyridoxol [cytosol]. Vitamin B6 Transport (Plasma Membrane), no gene assigned.
- Ca2+ [extracellular] -> Ca2+ [cytosol]. calcium (Ca+2) transport via diffusion (extracellular to periplasm), no gene assigned.
- PAN [extracellular] -> PAN [cytosol]. Pantothenate transport via diffusion (extracellular to periplasm), no gene assigned.
- Mn2+ [extracellular] -> Mn2+ [cytosol]. manganese transport in via permease (no H+), no gene assigned.
- L-Cysteine [extracellular] -> L-Cysteine [cytosol]. L-cysteine transport via diffusion (extracellular to periplasm), no gene assigned.
- L-Glutamate [extracellular] + L-Aspartate [extracellular] -> L-Glutamate [cytosol] + L-Aspartate [cytosol]. aspartate-glutamate peroxisomal shuttle, no gene assigned.
- D-Glucose [extracellular] + Phosphoenolpyruvate [cytosol] -> Pyruvate [cytosol] + D-glucose-6-phosphate [cytosol]. D-Glucose Transport Via Pep:Pyr Pts, no gene assigned.
- L-Serine [extracellular] + Na+ [extracellular] -> L-Serine [cytosol] + Na+ [cytosol]. L-serine via sodium symport (periplasm), no gene assigned.
- Glycine [extracellular] -> Glycine [cytosol]. Trans-Rxnbwi-115362.Ce.Maizeexp.Gly_Gly, no gene assigned.
- L-Glutamine [extracellular] + Na+ [extracellular] -> L-Glutamine [cytosol] + Na+ [cytosol]. Na+ Glutamine symporter, no gene assigned.
- L-Proline [extracellular] + Na+ [extracellular] -> L-Proline [cytosol] + Na+ [cytosol]. Na+/Proline-L Symporter, no gene assigned.
- L-Asparagine [extracellular] -> L-Asparagine [cytosol]. Trans-Rxnbwi-115362.Ce.Maizeexp.Asn_Asn, no gene assigned.
- L-Phenylalanine [extracellular] -> L-Phenylalanine [cytosol]. L-phenylalanine transport via diffusion (extracellular to periplasm), no gene assigned.